# Carbon metabolism - Imperialibacter sp. tig00000051
KEGG pathway imp01200
Organism: Imperialibacter sp. tig00000051 (Prokaryotes > Bacteria > Bacteroidota > Imperialibacter)
Genes are placed on KEGG's reference pathway by orthology. The organism may not use every step.
Only part of this genome's gene assignments is listed here.
Class: Pathway map

Pentose phosphate pathway (Pentose phosphate cycle) (module M00004, complete in this genome)
(1) beta-D-Glucose 6-phosphate => D-Glucono-1,5-lactone 6-phosphate. beta-D-Glucose 6-phosphate + NADP+ <=> D-Glucono-1,5-lactone 6-phosphate + NADPH + H+ (R02736, EC 1.1.1.363, 1.1.1.49). Catalysed by glucose-6-phosphate 1-dehydrogenase: zwf (ACMVP2_24835). Alternatively: beta-D-Glucose 6-phosphate + NAD+ <=> D-Glucono-1,5-lactone 6-phosphate + NADH + H+ (R10907, EC 1.1.1.363). Catalysed by glucose-6-phosphate 1-dehydrogenase: zwf.
(2) D-Glucono-1,5-lactone 6-phosphate => 6-Phospho-D-gluconate. D-Glucono-1,5-lactone 6-phosphate + H2O <=> 6-Phospho-D-gluconate (R02035, EC 3.1.1.31). Catalysed by 6-phosphogluconolactonase: pgl (ACMVP2_24830); 6-phosphogluconolactonase: ACMVP2_01315, ACMVP2_22295.
(3) 6-Phospho-D-gluconate => D-Ribulose 5-phosphate. 6-Phospho-D-gluconate + NADP+ <=> D-Ribulose 5-phosphate + CO2 + NADPH + H+ (R01528, EC 1.1.1.44). Catalysed by 6-phosphogluconate dehydrogenase: gndA (ACMVP2_24840). Alternatively: 6-Phospho-D-gluconate + NAD+ <=> D-Ribulose 5-phosphate + CO2 + NADH + H+ (R10221, EC 1.1.1.343). Catalysed by 6-phosphogluconate dehydrogenase: gndA.
(4) D-Ribulose 5-phosphate <=> D-Xylulose 5-phosphate (R01529, EC 5.1.3.1). Catalysed by ribulose-phosphate 3-epimerase: rpe (ACMVP2_26285).
(5) From the product of step 3: D-Ribulose 5-phosphate <=> D-Ribose 5-phosphate. D-Ribose 5-phosphate <=> D-Ribulose 5-phosphate (R01056, EC 5.3.1.6). Catalysed by ribose 5-phosphate isomerase A: rpiA (ACMVP2_19600); ribose 5-phosphate isomerase B: rpiB (ACMVP2_10220).
(6) D-Ribose 5-phosphate + D-Xylulose 5-phosphate <=> Sedoheptulose 7-phosphate + D-Glyceraldehyde 3-phosphate. Sedoheptulose 7-phosphate + D-Glyceraldehyde 3-phosphate <=> D-Ribose 5-phosphate + D-Xylulose 5-phosphate (R01641, EC 2.2.1.1). Catalysed by transketolase: ACMVP2_25885.
(7) Sedoheptulose 7-phosphate + D-Glyceraldehyde 3-phosphate <=> D-Erythrose 4-phosphate + D-Fructose 6-phosphate (R08575, EC 2.2.1.2). Catalysed by transaldolase: fsa (ACMVP2_17635).
(8) D-Erythrose 4-phosphate + D-Xylulose 5-phosphate <=> D-Fructose 6-phosphate + D-Glyceraldehyde 3-phosphate. D-Fructose 6-phosphate + D-Glyceraldehyde 3-phosphate <=> D-Erythrose 4-phosphate + D-Xylulose 5-phosphate (R01067, EC 2.2.1.1). Catalysed by transketolase: ACMVP2_25885.
(9) D-Fructose 6-phosphate <=> alpha-D-Glucose 6-phosphate. alpha-D-Glucose 6-phosphate <=> D-Fructose 6-phosphate (R13199, EC 5.3.1.9). Catalysed by glucose-6-phosphate isomerase: pgi (ACMVP2_21395).
(10) alpha-D-Glucose 6-phosphate <=> beta-D-Glucose 6-phosphate (R02739, EC 5.3.1.9). Catalysed by glucose-6-phosphate isomerase: pgi.

Glycolysis (Embden-Meyerhof pathway), glucose => pyruvate (module M00001, complete in this genome)
(1) alpha-D-Glucose => alpha-D-Glucose 6-phosphate. Polyphosphate + alpha-D-Glucose <=> Polyphosphate + alpha-D-Glucose 6-phosphate (R02189, EC 2.7.1.63). Catalysed by polyphosphate glucokinase: ppgK (ACMVP2_25250).
(2) alpha-D-Glucose 6-phosphate <=> D-Fructose 6-phosphate. Reaction R13199 (pgi), as in step 9 of module M00004.
(3) D-Fructose 6-phosphate => D-Fructose 1,6-bisphosphate. ATP + D-Fructose 6-phosphate <=> ADP + D-Fructose 1,6-bisphosphate (R00756, EC 2.7.1.11). Catalysed by 6-phosphofructokinase 1: pfkA (ACMVP2_04225); ATP-dependent phosphofructokinase / diphosphate-dependent phosphofructokinase: ACMVP2_24170.
(4) D-Fructose 1,6-bisphosphate <=> Glycerone phosphate + D-Glyceraldehyde 3-phosphate (R01068, EC 4.1.2.13). Catalysed by fructose-bisphosphate aldolase, class II: fbaA (ACMVP2_28175).
(5) Glycerone phosphate <=> D-Glyceraldehyde 3-phosphate. D-Glyceraldehyde 3-phosphate <=> Glycerone phosphate (R01015, EC 5.3.1.1). Catalysed by triosephosphate isomerase (TIM): tpiA (ACMVP2_11800).
(6) D-Glyceraldehyde 3-phosphate <=> 3-Phospho-D-glyceroyl phosphate. D-Glyceraldehyde 3-phosphate + Orthophosphate + NAD+ <=> 3-Phospho-D-glyceroyl phosphate + NADH + H+ (R01061, EC 1.2.1.12). Catalysed by glyceraldehyde 3-phosphate dehydrogenase (phosphorylating): gap (ACMVP2_21765).
(7) 3-Phospho-D-glyceroyl phosphate <=> 3-Phospho-D-glycerate. Reaction R01512.
(8) 3-Phospho-D-glycerate <=> 2-Phospho-D-glycerate. 2-Phospho-D-glycerate <=> 3-Phospho-D-glycerate (R01518, EC 5.4.2.12). Catalysed by 2,3-bisphosphoglycerate-independent phosphoglycerate mutase: gpmI (ACMVP2_12305).
(9) 2-Phospho-D-glycerate <=> Phosphoenolpyruvate. 2-Phospho-D-glycerate <=> Phosphoenolpyruvate + H2O (R00658, EC 4.2.1.11). Catalysed by enolase 1/2/3: eno (ACMVP2_05105).
(10) Phosphoenolpyruvate => Pyruvate. Reaction R00200.

Citrate cycle, second carbon oxidation, 2-oxoglutarate => oxaloacetate (module M00011, complete in this genome)
(1) 2-Oxoglutarate + Enzyme N6-(lipoyl)lysine => [Dihydrolipoyllysine-residue succinyltransferase] S-succinyldihydrolipoyllysine. Reaction R00621 then R03316 or R01700.
(2) [Dihydrolipoyllysine-residue succinyltransferase] S-succinyldihydrolipoyllysine => Succinyl-CoA + Enzyme N6-(dihydrolipoyl)lysine. Reaction R02570.
(3) Enzyme N6-(dihydrolipoyl)lysine => Enzyme N6-(lipoyl)lysine. Enzyme N6-(dihydrolipoyl)lysine + NAD+ <=> Enzyme N6-(lipoyl)lysine + NADH + H+ (R07618, EC 1.8.1.4). Catalysed by dihydrolipoyl dehydrogenase: ACMVP2_19335.
(4) Succinyl-CoA <=> Succinate. ATP + Succinate + CoA <=> ADP + Orthophosphate + Succinyl-CoA (R00405, EC 6.2.1.5). Catalysed by succinyl-CoA synthetase alpha subunit: sucD (ACMVP2_14030); succinyl-CoA synthetase beta subunit: sucC (ACMVP2_21730).
(5) Succinate <=> Fumarate. Quinone + Succinate <=> Hydroquinone + Fumarate (R02164, EC 1.3.5.1). Catalysed by succinate dehydrogenase flavoprotein subunit: ACMVP2_18885.
(6) Fumarate <=> (S)-Malate. (S)-Malate <=> Fumarate + H2O (R01082, EC 4.2.1.2). Catalysed by fumarate hydratase, class II: fumC (ACMVP2_09925).
(7) (S)-Malate <=> Oxaloacetate. (S)-Malate + NAD+ <=> Oxaloacetate + NADH + H+ (R00342, EC 1.1.1.37). Catalysed by malate dehydrogenase: mdh (ACMVP2_00400).

Glycine cleavage system (module M00621, complete in this genome)
(1) Glycine + Lipoylprotein <=> [Protein]-S8-aminomethyldihydrolipoyllysine + CO2 (R03425, EC 1.4.4.2). Catalysed by glycine cleavage system P protein (glycine dehydrogenase): gcvP (ACMVP2_10980).
(2) [Protein]-S8-aminomethyldihydrolipoyllysine + Tetrahydrofolate <=> Dihydrolipoylprotein + 5,10-Methylenetetrahydrofolate + Ammonia (R04125, EC 2.1.2.10). Catalysed by glycine cleavage system T protein (aminomethyltransferase): gcvT (ACMVP2_04780).
(3) Dihydrolipoylprotein => Lipoylprotein. Dihydrolipoylprotein + NAD+ <=> Lipoylprotein + NADH + H+ (R03815, EC 1.8.1.4). Catalysed by dihydrolipoyl dehydrogenase: ACMVP2_19335.
(4) From the substrate of step 2: Glycine + Tetrahydrofolate => Ammonia + 5,10-Methylenetetrahydrofolate. Glycine + Tetrahydrofolate + NAD+ <=> 5,10-Methylenetetrahydrofolate + Ammonia + CO2 + NADH + H+ (R01221, EC 1.4.1.27). Catalysed by glycine cleavage system P protein (glycine dehydrogenase): gcvP; dihydrolipoyl dehydrogenase: ACMVP2_19335; glycine cleavage system T protein (aminomethyltransferase): gcvT; glycine cleavage system H protein: gcvH (ACMVP2_07295).

Citrate cycle, first carbon oxidation, oxaloacetate => 2-oxoglutarate (module M00010, complete in this genome)
(1) Oxaloacetate + Acetyl-CoA <=> Citrate. Reaction R00351.
(2) Citrate => Isocitrate. Citrate <=> cis-Aconitate + H2O (R01325, EC 4.2.1.3). Catalysed by aconitate hydratase A / 2-methylisocitrate dehydratase: acnA (ACMVP2_28600). Then: Isocitrate <=> cis-Aconitate + H2O (R01900, EC 4.2.1.3). Catalysed by aconitate hydratase A / 2-methylisocitrate dehydratase: acnA. Alternatively: Citrate <=> Isocitrate (R01324, EC 4.2.1.3). Catalysed by aconitate hydratase A / 2-methylisocitrate dehydratase: acnA.
(3) Isocitrate => 2-Oxoglutarate. Isocitrate + NADP+ <=> Oxalosuccinate + NADPH + H+ (R01899, EC 1.1.1.42). Catalysed by isocitrate dehydrogenase: ACMVP2_08385. Then: Oxalosuccinate <=> 2-Oxoglutarate + CO2 (R00268, EC 1.1.1.42). Catalysed by isocitrate dehydrogenase: ACMVP2_08385. Alternatively: Isocitrate + NADP+ <=> 2-Oxoglutarate + CO2 + NADPH + H+ (R00267, EC 1.1.1.42). Catalysed by isocitrate dehydrogenase: ACMVP2_08385.

Reductive pentose phosphate cycle (Calvin cycle) (module M00165, partly present)
(1) CO2 + D-Ribulose 1,5-bisphosphate => 3-Phospho-D-glycerate. Reaction R00024.
(2) 3-Phospho-D-glycerate <=> 3-Phospho-D-glyceroyl phosphate. Reaction R01512.
(3) 3-Phospho-D-glyceroyl phosphate <=> D-Glyceraldehyde 3-phosphate. Reaction R01061 (gap), as in step 6 of module M00001.
(4) D-Glyceraldehyde 3-phosphate <=> Glycerone phosphate. Reaction R01015 (tpiA), as in step 5 of module M00001.
(5) D-Glyceraldehyde 3-phosphate + Glycerone phosphate <=> D-Fructose 1,6-bisphosphate. Reaction R01068 (fbaA), as in step 4 of module M00001.
(6) D-Fructose 1,6-bisphosphate => D-Fructose 6-phosphate. D-Fructose 1,6-bisphosphate + H2O <=> D-Fructose 6-phosphate + Orthophosphate (R00762, EC 3.1.3.11). Catalysed by fructose-1,6-bisphosphatase I: fbp (ACMVP2_20900).
(7) D-Fructose 6-phosphate + D-Glyceraldehyde 3-phosphate <=> D-Erythrose 4-phosphate + D-Xylulose 5-phosphate. Reaction R01067 (ACMVP2_25885), as in step 8 of module M00004.
(8) D-Erythrose 4-phosphate + Glycerone phosphate => Sedoheptulose 1,7-bisphosphate. Sedoheptulose 1,7-bisphosphate <=> Glycerone phosphate + D-Erythrose 4-phosphate (R01829, EC 4.1.2.13). Catalysed by fructose-bisphosphate aldolase, class II: fbaA.
(9) From the product of step 7: D-Erythrose 4-phosphate + D-Fructose 6-phosphate <=> Sedoheptulose 7-phosphate + D-Glyceraldehyde 3-phosphate. Reaction R08575 (fsa), as in step 7 of module M00004.
(10) From the product of step 8: Sedoheptulose 1,7-bisphosphate => Sedoheptulose 7-phosphate. Reaction R01845.
(11) Sedoheptulose 7-phosphate + D-Glyceraldehyde 3-phosphate <=> D-Ribose 5-phosphate + D-Xylulose 5-phosphate. Reaction R01641 (ACMVP2_25885), as in step 6 of module M00004.
(12) D-Ribose 5-phosphate <=> D-Ribulose 5-phosphate. Reaction R01056 (rpiA, rpiB), as in step 5 of module M00004.
(13) From the product of step 11: D-Xylulose 5-phosphate <=> D-Ribulose 5-phosphate. Reaction R01529 (rpe), as in step 4 of module M00004.
(14) D-Ribulose 5-phosphate => D-Ribulose 1,5-bisphosphate. Reaction R01523.

Formaldehyde assimilation, serine pathway (module M00346, partly present)
(1) Glycine => L-Serine. 5,10-Methylenetetrahydrofolate + Glycine + H2O <=> Tetrahydrofolate + L-Serine (R00945, EC 2.1.2.1). Catalysed by glycine hydroxymethyltransferase: glyA (ACMVP2_10210).
(2) L-Serine => Hydroxypyruvate. Reaction R00588.
(3) Hydroxypyruvate => D-Glycerate. D-Glycerate + NAD+ <=> Hydroxypyruvate + NADH + H+ (R01388, EC 1.1.1.29). Catalysed by glycerate dehydrogenase: ACMVP2_14980.
(4) D-Glycerate => 2-Phospho-D-glycerate. Reaction R08572.
(5) 2-Phospho-D-glycerate <=> Phosphoenolpyruvate. Reaction R00658 (eno), as in step 9 of module M00001.
(6) Phosphoenolpyruvate => Oxaloacetate. Orthophosphate + Oxaloacetate <=> H2O + Phosphoenolpyruvate + CO2 (R00345, EC 4.1.1.31). Catalysed by phosphoenolpyruvate carboxylase: ACMVP2_14275.
(7) Oxaloacetate <=> (S)-Malate. Reaction R00342 (mdh), as in step 7 of module M00011.
(8) (S)-Malate => L-Malyl-CoA. Reaction R01256.
(9) L-Malyl-CoA <=> Glyoxylate. Reaction R00473.
(10) Glyoxylate => Glycine. Reaction R00588.

Further reactions
  Acetyl-CoA => Malonyl-CoA. ATP + Acetyl-CoA + HCO3- <=> ADP + Orthophosphate + Malonyl-CoA (R00742, EC 6.4.1.2). Catalysed by acetyl-CoA carboxylase, biotin carboxylase subunit: accC (ACMVP2_02355); acetyl-CoA carboxylase carboxyl transferase subunit beta: accD (ACMVP2_13740); acetyl-CoA carboxylase biotin carboxyl carrier protein: accB (ACMVP2_02350).
  3-Hydroxypropionyl-CoA => Propenoyl-CoA. 3-Hydroxypropionyl-CoA <=> Propenoyl-CoA + H2O (R03045, EC 4.2.1.17). Catalysed by 3-hydroxyacyl-CoA dehydrogenase / enoyl-CoA hydratase / 3-hydroxybutyryl-CoA epimerase: ACMVP2_11850.
  Crotonoyl-CoA <=> (S)-3-Hydroxybutanoyl-CoA. (S)-3-Hydroxybutanoyl-CoA <=> Crotonoyl-CoA + H2O (R03026, EC 4.2.1.17). Catalysed by 3-hydroxyacyl-CoA dehydrogenase / enoyl-CoA hydratase / 3-hydroxybutyryl-CoA epimerase: ACMVP2_11850.
  (S)-3-Hydroxybutanoyl-CoA <=> Acetoacetyl-CoA. (S)-3-Hydroxybutanoyl-CoA + NAD+ <=> Acetoacetyl-CoA + NADH + H+ (R01975, EC 1.1.1.35). Catalysed by 3-hydroxyacyl-CoA dehydrogenase / enoyl-CoA hydratase / 3-hydroxybutyryl-CoA epimerase: ACMVP2_11850.
  Acetoacetyl-CoA <=> Acetyl-CoA. 2 Acetyl-CoA <=> CoA + Acetoacetyl-CoA (R00238, EC 2.3.1.9). Catalysed by acetyl-CoA C-acetyltransferase: ACMVP2_22520.
  Acetate => Acetyl-CoA. ATP + Acetate + CoA <=> AMP + Diphosphate + Acetyl-CoA (R00235, EC 6.2.1.1). Catalysed by acetyl-CoA synthetase: acs (ACMVP2_13180).
  5,10-Methylenetetrahydrofolate => 5-Methyltetrahydrofolate. 5-Methyltetrahydrofolate + NAD+ <=> 5,10-Methylenetetrahydrofolate + NADH + H+ (R07168, EC 1.5.1.54). Catalysed by methylenetetrahydrofolate reductase (NADH): metF (ACMVP2_18515).
  Propanoyl-CoA => Propenoyl-CoA. Electron-transferring flavoprotein + Propanoyl-CoA <=> Reduced electron-transferring flavoprotein + Propenoyl-CoA (R04432, EC 1.3.8.1). Catalysed by butyryl-CoA dehydrogenase: ACMVP2_13300.
  Oxaloacetate => Phosphoenolpyruvate. ATP + Oxaloacetate <=> ADP + Phosphoenolpyruvate + CO2 (R00341, EC 4.1.1.49). Catalysed by phosphoenolpyruvate carboxykinase (ATP): pckA (ACMVP2_23875).
  3-Phospho-D-glycerate => 3-Phosphonooxypyruvate. 3-Phospho-D-glycerate + NAD+ <=> 3-Phosphonooxypyruvate + NADH + H+ (R01513, EC 1.1.1.95). Catalysed by D-3-phosphoglycerate dehydrogenase / 2-oxoglutarate reductase: ACMVP2_02305.
  (Z)-But-2-ene-1,2,3-tricarboxylate <=> (2S,3R)-3-Hydroxybutane-1,2,3-tricarboxylate. (2S,3R)-3-Hydroxybutane-1,2,3-tricarboxylate <=> (Z)-But-2-ene-1,2,3-tricarboxylate + H2O (R04425, EC 4.2.1.99). Catalysed by aconitate hydratase A / 2-methylisocitrate dehydratase: acnA.
  (S)-Malate <=> Acetyl-CoA + Glyoxylate. (S)-Malate + CoA <=> Acetyl-CoA + H2O + Glyoxylate (R00472, EC 2.3.3.9). Catalysed by malate synthase: aceB (ACMVP2_04900).
  Pyruvate => Acetyl-CoA. Pyruvate + CoA + NAD+ <=> Acetyl-CoA + CO2 + NADH + H+ (R00209, EC 1.2.1.104). Catalysed by pyruvate dehydrogenase E1 component subunit alpha: pdhA (ACMVP2_09260); dihydrolipoyl dehydrogenase: ACMVP2_19335.
  Butanoyl-CoA => Crotonoyl-CoA. Butanoyl-CoA + FAD <=> FADH2 + Crotonoyl-CoA (R01175, EC 1.3.8.1). Catalysed by butyryl-CoA dehydrogenase: ACMVP2_13300.
  2-Oxoglutarate => Succinyl-CoA. 2-Oxoglutarate + CoA + NAD+ <=> Succinyl-CoA + CO2 + NADH + H+ (R08549, EC 1.2.1.105). Catalysed by dihydrolipoyl dehydrogenase: ACMVP2_19335.
  alpha-D-Glucose 6-phosphate <=> beta-D-Fructose 6-phosphate (R02740, EC 5.3.1.9). Catalysed by glucose-6-phosphate isomerase: pgi.
  L-Serine => Ammonia + Pyruvate. L-Serine <=> Pyruvate + Ammonia (R00220, EC 4.3.1.19). Catalysed by threonine dehydratase: ilvA (ACMVP2_01965).

Modules complete in this genome
  Citrate cycle, first carbon oxidation, oxaloacetate => 2-oxoglutarate (M00010)
  Citrate cycle, second carbon oxidation, 2-oxoglutarate => oxaloacetate (M00011)
  Glycolysis, core module involving three-carbon compounds (M00002)
  Pentose phosphate pathway (Pentose phosphate cycle) (M00004)
  Pentose phosphate pathway, oxidative phase, glucose-6P => ribulose-5P (M00006)
  Glycolysis (Embden-Meyerhof pathway), glucose => pyruvate (M00001)
  Pentose phosphate pathway, non-oxidative phase, fructose-6P => ribose-5P (M00007)
  Glycine cleavage system (M00621)
  CAM (Crassulacean acid metabolism), dark (M00168)
